Pathway: Microbial metabolism in diverse environments - Streptomyces pactum (part 1 of 2)
KEGG pathway spac01120
Organism: Streptomyces pactum (Prokaryotes > Bacteria > Actinomycetota > Streptomyces)
Genes are placed on KEGG's reference pathway by orthology. The organism may not use every step.
Class: Pathway map

Pentose phosphate pathway (Pentose phosphate cycle) (module M00004, complete in this genome):
(1) beta-D-Glucose 6-phosphate <=> D-Glucono-1,5-lactone 6-phosphate. beta-D-Glucose 6-phosphate + NADP+ <=> D-Glucono-1,5-lactone 6-phosphate + NADPH + H+ (R02736, EC 1.1.1.363, 1.1.1.49). Catalysed by glucose-6-phosphate 1-dehydrogenase: B1H29_05960, B1H29_27750. Alternatively: beta-D-Glucose 6-phosphate + NAD+ <=> D-Glucono-1,5-lactone 6-phosphate + NADH + H+ (R10907, EC 1.1.1.363). Catalysed by glucose-6-phosphate 1-dehydrogenase: B1H29_05960, B1H29_27750.
(2) D-Glucono-1,5-lactone 6-phosphate <=> 6-Phospho-D-gluconate. D-Glucono-1,5-lactone 6-phosphate + H2O <=> 6-Phospho-D-gluconate (R02035, EC 3.1.1.31). Catalysed by 6-phosphogluconolactonase: B1H29_27740.
(3) 6-Phospho-D-gluconate <=> D-Ribulose 5-phosphate. 6-Phospho-D-gluconate + NADP+ <=> D-Ribulose 5-phosphate + CO2 + NADPH + H+ (R01528, EC 1.1.1.44). Catalysed by 6-phosphogluconate dehydrogenase: B1H29_04235, B1H29_05975, B1H29_18585. Alternatively: 6-Phospho-D-gluconate + NAD+ <=> D-Ribulose 5-phosphate + CO2 + NADH + H+ (R10221, EC 1.1.1.343). Catalysed by 6-phosphogluconate dehydrogenase: B1H29_04235, B1H29_05975, B1H29_18585.
(4) D-Ribulose 5-phosphate <=> D-Xylulose 5-phosphate (R01529, EC 5.1.3.1). Catalysed by ribulose-phosphate 3-epimerase: B1H29_30265.
(5) From the product of step 3: D-Ribulose 5-phosphate <=> D-Ribose 5-phosphate. D-Ribose 5-phosphate <=> D-Ribulose 5-phosphate (R01056, EC 5.3.1.6). Catalysed by ribose 5-phosphate isomerase B: B1H29_24250, B1H29_31425.
(6) D-Ribose 5-phosphate + D-Xylulose 5-phosphate <=> Sedoheptulose 7-phosphate + D-Glyceraldehyde 3-phosphate. Sedoheptulose 7-phosphate + D-Glyceraldehyde 3-phosphate <=> D-Ribose 5-phosphate + D-Xylulose 5-phosphate (R01641, EC 2.2.1.1). Catalysed by transketolase: B1H29_05950, B1H29_06635, B1H29_27760.
(7) Sedoheptulose 7-phosphate + D-Glyceraldehyde 3-phosphate <=> D-Erythrose 4-phosphate + D-Fructose 6-phosphate (R08575, EC 2.2.1.2). Catalysed by transaldolase: B1H29_05955, B1H29_27755.
(8) D-Erythrose 4-phosphate + D-Xylulose 5-phosphate <=> D-Fructose 6-phosphate + D-Glyceraldehyde 3-phosphate. D-Fructose 6-phosphate + D-Glyceraldehyde 3-phosphate <=> D-Erythrose 4-phosphate + D-Xylulose 5-phosphate (R01067, EC 2.2.1.1). Catalysed by transketolase: B1H29_05950, B1H29_06635, B1H29_27760.
(9) D-Fructose 6-phosphate <=> alpha-D-Glucose 6-phosphate. alpha-D-Glucose 6-phosphate <=> D-Fructose 6-phosphate (R13199, EC 5.3.1.9). Catalysed by glucose-6-phosphate isomerase: B1H29_05970, B1H29_27695; glucose/mannose-6-phosphate isomerase: B1H29_06400.
(10) alpha-D-Glucose 6-phosphate <=> beta-D-Glucose 6-phosphate (R02739, EC 5.3.1.9). Catalysed by glucose-6-phosphate isomerase: B1H29_05970, B1H29_27695; glucose/mannose-6-phosphate isomerase: B1H29_06400.

Ectoine biosynthesis, aspartate => ectoine (module M00033, complete in this genome):
(1) L-Aspartate <=> 4-Phospho-L-aspartate. ATP + L-Aspartate <=> ADP + 4-Phospho-L-aspartate (R00480, EC 2.7.2.4). Catalysed by aspartate kinase: B1H29_17240.
(2) 4-Phospho-L-aspartate <=> L-Aspartate 4-semialdehyde. L-Aspartate 4-semialdehyde + Orthophosphate + NADP+ <=> 4-Phospho-L-aspartate + NADPH + H+ (R02291, EC 1.2.1.11). Catalysed by aspartate-semialdehyde dehydrogenase: B1H29_17235, B1H29_24180.
(3) L-Aspartate 4-semialdehyde <=> L-2,4-Diaminobutanoate. L-Glutamate + L-Aspartate 4-semialdehyde <=> 2-Oxoglutarate + L-2,4-Diaminobutanoate (R06977, EC 2.6.1.76). Catalysed by diaminobutyrate-2-oxoglutarate transaminase: B1H29_09770, B1H29_28160.
(4) L-2,4-Diaminobutanoate <=> N(gamma)-Acetyldiaminobutyrate. L-2,4-Diaminobutanoate + Acetyl-CoA <=> N(gamma)-Acetyldiaminobutyrate + CoA (R06978, EC 2.3.1.178). Catalysed by L-2,4-diaminobutyric acid acetyltransferase: B1H29_28165.
(5) N(gamma)-Acetyldiaminobutyrate <=> Ectoine. N(gamma)-Acetyldiaminobutyrate <=> H2O + Ectoine (R06979, EC 4.2.1.108). Catalysed by L-ectoine synthase: ectC (B1H29_28155).

Assimilatory sulfate reduction, sulfate => H2S (module M00176, complete in this genome):
(1) Sulfate <=> Adenylyl sulfate. ATP + Sulfate <=> Diphosphate + Adenylyl sulfate (R00529, EC 2.7.7.4). Catalysed by sulfate adenylyltransferase subunit 1: B1H29_00555, B1H29_08220, B1H29_36505; sulfate adenylyltransferase subunit 2: B1H29_00550, B1H29_08215, B1H29_36510.
(2) Adenylyl sulfate <=> 3'-Phosphoadenylyl sulfate. ATP + Adenylyl sulfate <=> ADP + 3'-Phosphoadenylyl sulfate (R00509, EC 2.7.1.25). Catalysed by adenylylsulfate kinase: B1H29_00545, B1H29_08210, B1H29_36515.
(3) 3'-Phosphoadenylyl sulfate <=> Sulfite. Thioredoxin + 3'-Phosphoadenylyl sulfate <=> Thioredoxin disulfide + Sulfite + Adenosine 3',5'-bisphosphate (R02021, EC 1.8.4.8). Catalysed by phosphoadenosine phosphosulfate reductase: B1H29_08205.
(4) Sulfite <=> Hydrogen sulfide. Hydrogen sulfide + 6 Oxidized ferredoxin + 3 H2O <=> Sulfite + 6 Reduced ferredoxin + 6 H+ (R00859, EC 1.8.7.1). Catalysed by sulfite reductase (ferredoxin): B1H29_08195.

Dissimilatory nitrate reduction, nitrate => ammonia (module M00530, complete in this genome):
(1) Nitrate <=> Nitrite. Nitrite + Acceptor + H2O <=> Nitrate + Reduced acceptor (R00798, EC 1.7.99.-). Catalysed by assimilatory nitrate reductase electron transfer subunit: B1H29_25070; nitrate reductase / nitrite oxidoreductase, alpha subunit: B1H29_06445; nitrate reductase / nitrite oxidoreductase, beta subunit: B1H29_06450; assimilatory nitrate reductase catalytic subunit: B1H29_25115; nitrate reductase gamma subunit: B1H29_06460. Alternatively: Nitrate + Hydroquinone <=> Nitrite + Quinone + H2O (R09497, EC 1.7.5.1). Catalysed by nitrate reductase / nitrite oxidoreductase, alpha subunit: B1H29_06445; nitrate reductase / nitrite oxidoreductase, beta subunit: B1H29_06450; nitrate reductase gamma subunit: B1H29_06460.
(2) Nitrite <=> Ammonia. Ammonia + 3 NAD+ + 2 H2O <=> Nitrite + 3 NADH + 3 H+ (R00787, EC 1.7.1.15). Catalysed by nitrite reductase (NADH) large subunit: B1H29_25065; nitrite reductase (NADH) small subunit: B1H29_25060.

Phosphate acetyltransferase-acetate kinase pathway, acetyl-CoA => acetate (module M00579, complete in this genome):
(1) Acetyl-CoA <=> Acetyl phosphate. Acetyl-CoA + Orthophosphate <=> CoA + Acetyl phosphate (R00230, EC 2.3.1.8). Catalysed by phosphate acetyltransferase: B1H29_11455.
(2) Acetyl phosphate <=> Acetate. ATP + Acetate <=> ADP + Acetyl phosphate (R00315, EC 2.7.2.1). Catalysed by acetate kinase: B1H29_11460.

CAM (Crassulacean acid metabolism), dark (module M00168, complete in this genome):
(1) Phosphoenolpyruvate + CO2 <=> Oxaloacetate. Orthophosphate + Oxaloacetate <=> H2O + Phosphoenolpyruvate + CO2 (R00345, EC 4.1.1.31). Catalysed by phosphoenolpyruvate carboxylase: B1H29_21830.
(2) Oxaloacetate <=> (S)-Malate. (S)-Malate + NAD+ <=> Oxaloacetate + NADH + H+ (R00342, EC 1.1.1.37). Catalysed by malate dehydrogenase: B1H29_14330.

Reductive citrate cycle (Arnon-Buchanan cycle) (module M00173, partly present):
(1) Acetyl-CoA <=> Pyruvate. 2 Reduced ferredoxin + Acetyl-CoA + CO2 + 2 H+ <=> 2 Oxidized ferredoxin + Pyruvate + CoA (R01196, EC 1.2.7.11). Catalysed by 2-oxoglutarate/2-oxoacid ferredoxin oxidoreductase subunit alpha: B1H29_15400; 2-oxoglutarate/2-oxoacid ferredoxin oxidoreductase subunit beta: B1H29_15405.
(2) Pyruvate <=> Phosphoenolpyruvate. ATP + Pyruvate + Orthophosphate <=> AMP + Phosphoenolpyruvate + Diphosphate (R00206, EC 2.7.9.1). Catalysed by pyruvate, orthophosphate dikinase: B1H29_25030.
(3) Phosphoenolpyruvate <=> Oxaloacetate. Reaction R00345 (B1H29_21830), as in step 1 of module M00168.
* Alternative to steps 2-3: Pyruvate <=> Oxaloacetate. ATP + Pyruvate + HCO3- <=> ADP + Orthophosphate + Oxaloacetate (R00344, EC 6.4.1.1). Catalysed by pyruvate carboxylase: B1H29_02120.
(4) Oxaloacetate <=> (S)-Malate. Reaction R00342 (B1H29_14330), as in step 2 of module M00168.
(5) (S)-Malate <=> Fumarate. (S)-Malate <=> Fumarate + H2O (R01082, EC 4.2.1.2). Catalysed by fumarate hydratase, class I: B1H29_13325; fumarate hydratase, class II: aspA (B1H29_13330).
(6) Fumarate <=> Succinate. Quinone + Succinate <=> Hydroquinone + Fumarate (R02164, EC 1.3.5.1). Catalysed by succinate dehydrogenase flavoprotein subunit: sdhA (B1H29_04030), B1H29_13045, B1H29_14175; succinate dehydrogenase iron-sulfur subunit: B1H29_04025, B1H29_13050, B1H29_14180; succinate dehydrogenase cytochrome b subunit: B1H29_04035, B1H29_14165; succinate dehydrogenase membrane anchor subunit: B1H29_14170.
(7) Succinate <=> Succinyl-CoA. ATP + Succinate + CoA <=> ADP + Orthophosphate + Succinyl-CoA (R00405, EC 6.2.1.5). Catalysed by succinyl-CoA synthetase alpha subunit: B1H29_06150, B1H29_14420; succinyl-CoA synthetase beta subunit: B1H29_06155, B1H29_14425.
(8) Succinyl-CoA <=> 2-Oxoglutarate. 2 Reduced ferredoxin + Succinyl-CoA + CO2 + 2 H+ <=> 2 Oxidized ferredoxin + 2-Oxoglutarate + CoA (R01197, EC 1.2.7.11, 1.2.7.3). Catalysed by 2-oxoglutarate/2-oxoacid ferredoxin oxidoreductase subunit alpha: B1H29_15400; 2-oxoglutarate/2-oxoacid ferredoxin oxidoreductase subunit beta: B1H29_15405.
(9) 2-Oxoglutarate <=> Isocitrate. Isocitrate + NADP+ <=> 2-Oxoglutarate + CO2 + NADPH + H+ (R00267, EC 1.1.1.42). Catalysed by isocitrate dehydrogenase: B1H29_05025.
(10) Isocitrate <=> cis-Aconitate. Isocitrate <=> cis-Aconitate + H2O (R01900, EC 4.2.1.3). Catalysed by aconitate hydratase A / 2-methylisocitrate dehydratase: B1H29_08750.
(11) cis-Aconitate <=> Citrate. Citrate <=> cis-Aconitate + H2O (R01325, EC 4.2.1.3). Catalysed by aconitate hydratase A / 2-methylisocitrate dehydratase: B1H29_08750.
(12) Citrate <=> (3S)-Citryl-CoA. Reaction R01322. No gene is listed for this step.
(13) (3S)-Citryl-CoA <=> Oxaloacetate + Acetyl-CoA. Reaction R00354. No gene is listed for this step.

Reductive pentose phosphate cycle (Calvin cycle) (module M00165, partly present):
(1) CO2 + D-Ribulose 1,5-bisphosphate <=> 3-Phospho-D-glycerate. Reaction R00024. No gene is listed for this step.
(2) 3-Phospho-D-glycerate <=> 3-Phospho-D-glyceroyl phosphate. ATP + 3-Phospho-D-glycerate <=> ADP + 3-Phospho-D-glyceroyl phosphate (R01512, EC 2.7.2.3). Catalysed by phosphoglycerate kinase: B1H29_27675.
(3) 3-Phospho-D-glyceroyl phosphate <=> D-Glyceraldehyde 3-phosphate. D-Glyceraldehyde 3-phosphate + Orthophosphate + NAD+ <=> 3-Phospho-D-glyceroyl phosphate + NADH + H+ (R01061, EC 1.2.1.12). Catalysed by glyceraldehyde 3-phosphate dehydrogenase (phosphorylating): B1H29_27670, B1H29_33020, B1H29_34995.
(4) D-Glyceraldehyde 3-phosphate <=> Glycerone phosphate (R01015, EC 5.3.1.1). Catalysed by triosephosphate isomerase (TIM): B1H29_27680.
(5) D-Glyceraldehyde 3-phosphate + Glycerone phosphate <=> D-Fructose 1,6-bisphosphate. D-Fructose 1,6-bisphosphate <=> Glycerone phosphate + D-Glyceraldehyde 3-phosphate (R01068, EC 4.1.2.13). Catalysed by fructose-bisphosphate aldolase, class II: B1H29_17440, B1H29_32690.
(6) D-Fructose 1,6-bisphosphate <=> D-Fructose 6-phosphate. D-Fructose 1,6-bisphosphate + H2O <=> D-Fructose 6-phosphate + Orthophosphate (R00762, EC 3.1.3.11). Catalysed by fructose-1,6-bisphosphatase II: B1H29_13310.
(7) D-Fructose 6-phosphate + D-Glyceraldehyde 3-phosphate <=> D-Erythrose 4-phosphate + D-Xylulose 5-phosphate. Reaction R01067 (B1H29_05950, B1H29_06635, B1H29_27760), as in step 8 of module M00004.
(8) D-Erythrose 4-phosphate + Glycerone phosphate <=> Sedoheptulose 1,7-bisphosphate. Sedoheptulose 1,7-bisphosphate <=> Glycerone phosphate + D-Erythrose 4-phosphate (R01829, EC 4.1.2.13). Catalysed by fructose-bisphosphate aldolase, class II: B1H29_17440, B1H29_32690.
(9) From the product of step 7: D-Erythrose 4-phosphate + D-Fructose 6-phosphate <=> Sedoheptulose 7-phosphate + D-Glyceraldehyde 3-phosphate. Reaction R08575 (B1H29_05955, B1H29_27755), as in step 7 of module M00004.
(10) From the product of step 8: Sedoheptulose 1,7-bisphosphate <=> Sedoheptulose 7-phosphate. Reaction R01845. No gene is listed for this step.
(11) Sedoheptulose 7-phosphate + D-Glyceraldehyde 3-phosphate <=> D-Ribose 5-phosphate + D-Xylulose 5-phosphate. Reaction R01641 (B1H29_05950, B1H29_06635, B1H29_27760), as in step 6 of module M00004.
(12) D-Ribose 5-phosphate <=> D-Ribulose 5-phosphate. Reaction R01056 (B1H29_24250, B1H29_31425), as in step 5 of module M00004.
(13) From the product of step 11: D-Xylulose 5-phosphate <=> D-Ribulose 5-phosphate. Reaction R01529 (B1H29_30265), as in step 4 of module M00004.
(14) D-Ribulose 5-phosphate <=> D-Ribulose 1,5-bisphosphate. Reaction R01523. No gene is listed for this step.

Lysine degradation, bacteria, L-lysine => glutarate => succinate/acetyl-CoA (module M00957, partly present):
(1) L-Lysine <=> 5-Aminopentanamide. L-Lysine + Oxygen <=> 5-Aminopentanamide + CO2 + H2O (R00449, EC 1.13.12.2). Catalysed by lysine 2-monooxygenase: B1H29_30325.
(2) 5-Aminopentanamide <=> 5-Aminopentanoate. 5-Aminopentanamide + H2O <=> 5-Aminopentanoate + Ammonia (R02273, EC 3.5.1.30). Catalysed by 5-aminopentanamidase: B1H29_30320.
(3) 5-Aminopentanoate <=> 5-Oxopentanoate. 5-Aminopentanoate + 2-Oxoglutarate <=> 5-Oxopentanoate + L-Glutamate (R02274, EC 2.6.1.48). Catalysed by 4-aminobutyrate aminotransferase / (S)-3-amino-2-methylpropionate transaminase / 5-aminovalerate transaminase: B1H29_10350.
(4) 5-Oxopentanoate <=> Glutarate. 5-Oxopentanoate + NAD+ + H2O <=> Glutarate + NADH + H+ (R02401, EC 1.2.1.20). Catalysed by succinate-semialdehyde dehydrogenase / glutarate-semialdehyde dehydrogenase: gabD2 (B1H29_14590), B1H29_31515, B1H29_32980.
(5) Glutarate + 2-Oxoglutarate <=> (S)-2-Hydroxyglutarate + Succinate. Reaction R12216. No gene is listed for this step.
(6) (S)-2-Hydroxyglutarate <=> 2-Oxoglutarate. (S)-2-Hydroxyglutarate + Quinone <=> 2-Oxoglutarate + Hydroquinone (R12217, EC 1.1.5.13). Catalysed by (S)-2-hydroxyglutarate dehydrogenase: B1H29_19770.
(7) From the product of step 4: Glutarate <=> Glutaryl-CoA. Reaction R13035. No gene is listed for this step.
(8) Glutaryl-CoA <=> Crotonoyl-CoA. Glutaryl-CoA + Electron-transferring flavoprotein <=> Crotonoyl-CoA + Reduced electron-transferring flavoprotein + CO2 (R02488, EC 1.3.8.6). Catalysed by glutaryl-CoA dehydrogenase: B1H29_28800.
(9) Crotonoyl-CoA <=> (S)-3-Hydroxybutanoyl-CoA. (S)-3-Hydroxybutanoyl-CoA <=> Crotonoyl-CoA + H2O (R03026, EC 4.2.1.17). Catalysed by enoyl-CoA hydratase: B1H29_11330; 3-hydroxyacyl-CoA dehydrogenase / enoyl-CoA hydratase / 3-hydroxybutyryl-CoA epimerase: B1H29_05590.
(10) (S)-3-Hydroxybutanoyl-CoA <=> Acetoacetyl-CoA. (S)-3-Hydroxybutanoyl-CoA + NAD+ <=> Acetoacetyl-CoA + NADH + H+ (R01975, EC 1.1.1.35). Catalysed by 3-hydroxyacyl-CoA dehydrogenase / enoyl-CoA hydratase / 3-hydroxybutyryl-CoA epimerase: B1H29_05590.
(11) Acetoacetyl-CoA <=> Acetyl-CoA. 2 Acetyl-CoA <=> CoA + Acetoacetyl-CoA (R00238, EC 2.3.1.16, 2.3.1.9). Catalysed by acetyl-CoA C-acetyltransferase: B1H29_05595, B1H29_11565, B1H29_15860, B1H29_22105; acetyl-CoA acyltransferase: B1H29_08600, B1H29_30990.

Phenylacetate degradation, phenylaxetate => acetyl-CoA/succinyl-CoA (module M00878, partly present):
(1) Phenylacetic acid <=> Phenylacetyl-CoA. ATP + Phenylacetic acid + CoA <=> AMP + Diphosphate + Phenylacetyl-CoA (R02539, EC 6.2.1.30). Catalysed by phenylacetate-CoA ligase: B1H29_34635.
(2) Phenylacetyl-CoA <=> 2-(1,2-Epoxy-1,2-dihydrophenyl)acetyl-CoA. Phenylacetyl-CoA + Oxygen + NADPH + H+ <=> 2-(1,2-Epoxy-1,2-dihydrophenyl)acetyl-CoA + H2O + NADP+ (R09838, EC 1.14.13.149). Catalysed by ring-1,2-phenylacetyl-CoA epoxidase subunit PaaA: B1H29_34645; ring-1,2-phenylacetyl-CoA epoxidase subunit PaaB: B1H29_34650; ring-1,2-phenylacetyl-CoA epoxidase subunit PaaC: B1H29_34655; ring-1,2-phenylacetyl-CoA epoxidase subunit PaaD: B1H29_34660; ring-1,2-phenylacetyl-CoA epoxidase subunit PaaE: B1H29_34665.
(3) 2-(1,2-Epoxy-1,2-dihydrophenyl)acetyl-CoA <=> 2-Oxepin-2(3H)-ylideneacetyl-CoA (R09837, EC 5.3.3.18). Catalysed by 2-(1,2-epoxy-1,2-dihydrophenyl)acetyl-CoA isomerase: B1H29_12860.
(4) 2-Oxepin-2(3H)-ylideneacetyl-CoA <=> 3-Oxo-5,6-dehydrosuberyl-CoA semialdehyde. Reaction R09836. No gene is listed for this step.
(5) 3-Oxo-5,6-dehydrosuberyl-CoA semialdehyde <=> 3-Oxo-5,6-dehydrosuberyl-CoA. Reaction R09820. No gene is listed for this step.
(6) 3-Oxo-5,6-dehydrosuberyl-CoA <=> 5-Carboxy-2-pentenoyl-CoA. 3-Oxo-5,6-dehydrosuberyl-CoA + CoA <=> 5-Carboxy-2-pentenoyl-CoA + Acetyl-CoA (R09839, EC 2.3.1.223). Catalysed by 2-(1,2-epoxy-1,2-dihydrophenyl)acetyl-CoA isomerase: B1H29_12860.
(7) 5-Carboxy-2-pentenoyl-CoA <=> (3S)-3-Hydroxyadipyl-CoA. 5-Carboxy-2-pentenoyl-CoA + H2O <=> (3S)-3-Hydroxyadipyl-CoA (R06942, EC 4.2.1.17). Catalysed by enoyl-CoA hydratase: B1H29_11330; 3-hydroxyacyl-CoA dehydrogenase / enoyl-CoA hydratase / 3-hydroxybutyryl-CoA epimerase: B1H29_05590.
(8) (3S)-3-Hydroxyadipyl-CoA <=> 3-Oxoadipyl-CoA. (3S)-3-Hydroxyadipyl-CoA + NAD+ <=> 3-Oxoadipyl-CoA + NADH + H+ (R06941, EC 1.1.1.157, 1.1.1.35). Catalysed by 3-hydroxybutyryl-CoA dehydrogenase: B1H29_06745, B1H29_09285, B1H29_11635, B1H29_11730, B1H29_18345, B1H29_29605; 3-hydroxyacyl-CoA dehydrogenase / enoyl-CoA hydratase / 3-hydroxybutyryl-CoA epimerase: B1H29_05590.
(9) 3-Oxoadipyl-CoA <=> Succinyl-CoA. Succinyl-CoA + Acetyl-CoA <=> CoA + 3-Oxoadipyl-CoA (R00829, EC 2.3.1.16). Catalysed by acetyl-CoA acyltransferase: B1H29_08600, B1H29_30990.

F420 biosynthesis, archaea (module M00378, partly present):
(1) 5-Amino-6-(1-D-ribitylamino)uracil <=> 5-Amino-5-(4-hydroxybenzyl)-6-(D-ribitylimino)-5,6-dihydrouracil. 5-Amino-6-(1-D-ribitylamino)uracil + L-Tyrosine + S-Adenosyl-L-methionine <=> 5-Amino-5-(4-hydroxybenzyl)-6-(D-ribitylimino)-5,6-dihydrouracil + Iminoglycine + L-Methionine + 5'-Deoxyadenosine (R12161, EC 2.5.1.147). Catalysed by FO synthase: fbiC (B1H29_21215).
(2) 5-Amino-5-(4-hydroxybenzyl)-6-(D-ribitylimino)-5,6-dihydrouracil <=> 7,8-Didemethyl-8-hydroxy-5-deazariboflavin. 5-Amino-5-(4-hydroxybenzyl)-6-(D-ribitylimino)-5,6-dihydrouracil + S-Adenosyl-L-methionine <=> 7,8-Didemethyl-8-hydroxy-5-deazariboflavin + Ammonia + L-Methionine + 5'-Deoxyadenosine (R12162, EC 4.3.1.32). Catalysed by FO synthase: fbiC.
(3) New starting compound: (2S)-2-Phospholactate <=> (2S)-Lactyl-2-diphospho-5'-guanosine. (2S)-2-Phospholactate + GTP <=> (2S)-Lactyl-2-diphospho-5'-guanosine + Diphosphate (R09397, EC 2.7.7.68). Catalysed by 2-phospho-L-lactate/phosphoenolpyruvate guanylyltransferase: B1H29_10785.
(4) (2S)-Lactyl-2-diphospho-5'-guanosine + 7,8-Didemethyl-8-hydroxy-5-deazariboflavin <=> Coenzyme F420-0. 7,8-Didemethyl-8-hydroxy-5-deazariboflavin + (2S)-Lactyl-2-diphospho-5'-guanosine <=> Coenzyme F420-0 + GMP (R09398, EC 2.7.8.28). Catalysed by LPPG:FO 2-phospho-L-lactate transferase: B1H29_22325.
(5) Coenzyme F420-0 <=> Coenzyme F420-1. Coenzyme F420-0 + GTP + L-Glutamate <=> Coenzyme F420-1 + GDP + Orthophosphate (R09399, EC 6.3.2.31). Catalysed by dehydro coenzyme F420 reductase / coenzyme F420-0:L-glutamate ligase / coenzyme F420-1:gamma-L-glutamate ligase: B1H29_22320.
(6) Coenzyme F420-1 <=> Coenzyme F420. Coenzyme F420-1 + GTP + L-Glutamate <=> Coenzyme F420 + GDP + Orthophosphate (R09400, EC 6.3.2.34). Catalysed by dehydro coenzyme F420 reductase / coenzyme F420-0:L-glutamate ligase / coenzyme F420-1:gamma-L-glutamate ligase: B1H29_22320.

Semi-phosphorylative Entner-Doudoroff pathway, gluconate => glycerate-3P (module M00308, partly present):
(1) D-Gluconic acid <=> 2-Dehydro-3-deoxy-D-gluconate. Reaction R01538. No gene is listed for this step.
(2) 2-Dehydro-3-deoxy-D-gluconate <=> 2-Dehydro-3-deoxy-6-phospho-D-gluconate. ATP + 2-Dehydro-3-deoxy-D-gluconate <=> ADP + 2-Dehydro-3-deoxy-6-phospho-D-gluconate (R01541, EC 2.7.1.45). Catalysed by 2-dehydro-3-deoxygluconokinase: B1H29_13560, B1H29_36015.
(3) 2-Dehydro-3-deoxy-6-phospho-D-gluconate <=> D-Glyceraldehyde 3-phosphate + Pyruvate (R05605, EC 4.1.2.14). Catalysed by 2-dehydro-3-deoxyphosphogluconate aldolase / (4S)-4-hydroxy-2-oxoglutarate aldolase: B1H29_25880.
(4) D-Glyceraldehyde 3-phosphate <=> 3-Phospho-D-glyceroyl phosphate. Reaction R01061 (B1H29_27670, B1H29_33020, B1H29_34995), as in step 3 of module M00165.
(5) 3-Phospho-D-glyceroyl phosphate <=> 3-Phospho-D-glycerate. Reaction R01512 (B1H29_27675), as in step 2 of module M00165.

Further reactions:
* Acetyl-CoA <=> Malonyl-CoA. ATP + Acetyl-CoA + HCO3- <=> ADP + Orthophosphate + Malonyl-CoA (R00742, EC 6.4.1.2). Catalysed by acetyl-CoA/propionyl-CoA/long-chain acyl-CoA carboxylase, biotin carboxylase, biotin carboxyl carrier protein: B1H29_13855.
* 3-Hydroxypropionyl-CoA <=> Propenoyl-CoA. 3-Hydroxypropionyl-CoA <=> Propenoyl-CoA + H2O (R03045, EC 4.2.1.17). Catalysed by enoyl-CoA hydratase: B1H29_11330; 3-hydroxyacyl-CoA dehydrogenase / enoyl-CoA hydratase / 3-hydroxybutyryl-CoA epimerase: B1H29_05590.
* Propanoyl-CoA <=> (S)-Methylmalonyl-CoA. ATP + Propanoyl-CoA + HCO3- <=> ADP + Orthophosphate + (S)-Methylmalonyl-CoA (R01859, EC 6.4.1.3). Catalysed by acetyl-CoA/propionyl-CoA/long-chain acyl-CoA carboxylase, biotin carboxylase, biotin carboxyl carrier protein: B1H29_13855; propionyl-CoA/long-chain acyl-CoA carboxylase carboxyl transferase subunit: B1H29_13830; acyl-CoA carboxylase epsilon subunit: B1H29_13835.
* (S)-Methylmalonyl-CoA <=> (R)-Methylmalonyl-CoA. (R)-Methylmalonyl-CoA <=> (S)-Methylmalonyl-CoA (R02765, EC 5.1.99.1). Catalysed by methylmalonyl-CoA/ethylmalonyl-CoA epimerase: B1H29_11570.
* (R)-Methylmalonyl-CoA <=> Succinyl-CoA (R00833, EC 5.4.99.2). Catalysed by methylmalonyl-CoA mutase, N-terminal domain: B1H29_14105.
* 2-Hydroxymuconate <=> gamma-Oxalocrotonate (R03966, EC 5.3.2.6). Catalysed by 4-oxalocrotonate tautomerase: B1H29_15060.
* 2-Hydroxy-5-methyl-cis,cis-muconate <=> 2-Oxo-5-methyl-cis-muconate (R05389, EC 5.3.2.6). Catalysed by 4-oxalocrotonate tautomerase: B1H29_15060.
* Crotonoyl-CoA <=> (2S)-Ethylmalonyl-CoA. (2S)-Ethylmalonyl-CoA + NADP+ <=> Crotonoyl-CoA + CO2 + NADPH + H+ (R09291, EC 1.3.1.85). Catalysed by crotonyl-CoA carboxylase/reductase: B1H29_00485, B1H29_36575.
* (2S)-Ethylmalonyl-CoA <=> (2R)-Ethylmalonyl-CoA (R09979, EC 5.1.99.1). Catalysed by methylmalonyl-CoA/ethylmalonyl-CoA epimerase: B1H29_11570.
* (2R)-Ethylmalonyl-CoA <=> (2S)-Methylsuccinyl-CoA (R09292, EC 5.4.99.63). Catalysed by ethylmalonyl-CoA mutase: B1H29_06760.
* Oxaloacetate + Acetyl-CoA <=> Citrate. Citrate + CoA <=> Acetyl-CoA + H2O + Oxaloacetate (R00351, EC 2.3.3.1). Catalysed by citrate synthase: B1H29_09610, B1H29_09615, B1H29_21035, B1H29_23825.
* Isocitrate <=> Oxalosuccinate. Isocitrate + NADP+ <=> Oxalosuccinate + NADPH + H+ (R01899, EC 1.1.1.42). Catalysed by isocitrate dehydrogenase: B1H29_05025.
* Oxalosuccinate <=> 2-Oxoglutarate. Oxalosuccinate <=> 2-Oxoglutarate + CO2 (R00268, EC 1.1.1.42). Catalysed by isocitrate dehydrogenase: B1H29_05025.
* 2-Oxoglutarate <=> L-Glutamate. L-Glutamate + NADP+ + H2O <=> 2-Oxoglutarate + Ammonia + NADPH + H+ (R00248, EC 1.4.1.13, 1.4.1.4). Catalysed by glutamate dehydrogenase (NADP+): B1H29_15055; glutamate synthase (NADPH) large chain: B1H29_27240; glutamate synthase (NADPH) small chain: gltD (B1H29_27245), gltD (B1H29_27510).
* Glycine <=> L-Serine. 5,10-Methylenetetrahydrofolate + Glycine + H2O <=> Tetrahydrofolate + L-Serine (R00945, EC 2.1.2.1). Catalysed by glycine hydroxymethyltransferase: B1H29_11285, B1H29_11905, B1H29_14270.
* D-Glycerate <=> 2-Phospho-D-glycerate. D-Glycerate + ATP <=> 2-Phospho-D-glycerate + ADP (R08572, EC 2.7.1.165). Catalysed by glycerate 2-kinase: B1H29_06790.
* 2-Phospho-D-glycerate <=> Phosphoenolpyruvate. 2-Phospho-D-glycerate <=> Phosphoenolpyruvate + H2O (R00658, EC 4.2.1.11). Catalysed by enolase 1/2/3: B1H29_22025.
* trans-Cinnamate <=> cis-3-(3-Carboxyethenyl)-3,5-cyclohexadiene-1,2-diol. trans-Cinnamate + Oxygen + NADH + H+ <=> cis-3-(3-Carboxyethenyl)-3,5-cyclohexadiene-1,2-diol + NAD+ (R06783, EC 1.14.12.19). Catalysed by 3-phenylpropionate/trans-cinnamate dioxygenase ferredoxin reductase component: B1H29_25135, B1H29_26830; 3-phenylpropionate/trans-cinnamate dioxygenase ferredoxin component: B1H29_27820, B1H29_30615.
* p-Tolualdehyde <=> Toluate. p-Tolualdehyde + NADP+ + H2O <=> Toluate + NADPH + H+ (R05289, EC 1.2.1.28). Catalysed by benzaldehyde dehydrogenase (NAD): B1H29_34455.
* 2-Methylbenzaldehyde <=> o-Toluate. 2-Methylbenzaldehyde + NADP+ + H2O <=> o-Toluate + NADPH + H+ (R05663, EC 1.2.1.28). Catalysed by benzaldehyde dehydrogenase (NAD): B1H29_34455.
* 3-Methylbenzaldehyde <=> m-Methylbenzoate. 3-Methylbenzaldehyde + NADP+ + H2O <=> m-Methylbenzoate + NADPH + H+ (R05664, EC 1.2.1.28). Catalysed by benzaldehyde dehydrogenase (NAD): B1H29_34455.
* Acetate <=> Acetyl-CoA. ATP + Acetate + CoA <=> AMP + Diphosphate + Acetyl-CoA (R00235, EC 6.2.1.1). Catalysed by acetyl-CoA synthetase: B1H29_07395, B1H29_17000.
* 10-Formyltetrahydrofolate <=> 5,10-Methenyltetrahydrofolate. 5,10-Methenyltetrahydrofolate + H2O <=> 10-Formyltetrahydrofolate + H+ (R01655, EC 3.5.4.9). Catalysed by methylenetetrahydrofolate dehydrogenase (NADP+) / methenyltetrahydrofolate cyclohydrolase: B1H29_14345.
* 5,10-Methenyltetrahydrofolate <=> 5,10-Methylenetetrahydrofolate. 5,10-Methylenetetrahydrofolate + NADP+ <=> 5,10-Methenyltetrahydrofolate + NADPH (R01220, EC 1.5.1.5). Catalysed by methylenetetrahydrofolate dehydrogenase (NADP+) / methenyltetrahydrofolate cyclohydrolase: B1H29_14345.
* 5,10-Methylenetetrahydrofolate <=> 5-Methyltetrahydrofolate. 5-Methyltetrahydrofolate + NAD+ <=> 5,10-Methylenetetrahydrofolate + NADH + H+ (R07168, EC 1.5.1.54). Catalysed by methylenetetrahydrofolate reductase (NADH): B1H29_26845.
* Cadaverine <=> 5-Aminopentanal. Cadaverine + 2-Oxoglutarate <=> 5-Aminopentanal + L-Glutamate (R12214, EC 2.6.1.82). Catalysed by putrescine aminotransferase: B1H29_31190.
* Maleic acid <=> Fumarate (R01087, EC 5.2.1.1). Catalysed by maleate isomerase: B1H29_23320.
* (2R)-O-Phospho-3-sulfolactate <=> (2R)-3-Sulfolactate. (2R)-O-Phospho-3-sulfolactate + H2O <=> (2R)-3-Sulfolactate + Orthophosphate (R05789, EC 3.1.3.71). Catalysed by 2-phosphosulfolactate phosphatase: B1H29_32920.
* (2R)-3-Sulfolactate <=> 3-Sulfopyruvate. (2R)-3-Sulfolactate + NAD+ <=> 3-Sulfopyruvate + NADH + H+ (R07136, EC 1.1.1.37). Catalysed by malate dehydrogenase: B1H29_14330.
* D-Galactonate <=> 2-Dehydro-3-deoxy-D-galactonate. D-Galactonate <=> 2-Dehydro-3-deoxy-D-galactonate + H2O (R03033, EC 4.2.1.6). Catalysed by galactonate dehydratase: B1H29_25395.
* 5-Carboxymethyl-2-hydroxymuconate <=> 5-Carboxy-2-oxohept-3-enedioate (R04379, EC 5.3.3.10). Catalysed by 5-carboxymethyl-2-hydroxymuconate isomerase: B1H29_26275.
* 3-Oxopropanoate <=> Acetyl-CoA. 3-Oxopropanoate + CoA + NAD+ <=> Acetyl-CoA + CO2 + NADH + H+ (R00705, EC 1.2.1.18, 1.2.1.27). Catalysed by malonate-semialdehyde dehydrogenase (acetylating) / methylmalonate-semialdehyde dehydrogenase: B1H29_23860.
* 3-Oxopropanoate <=> Acetyl-CoA. 3-Oxopropanoate + CoA + NADP+ <=> Acetyl-CoA + CO2 + NADPH + H+ (R00706, EC 1.2.1.18). Catalysed by malonate-semialdehyde dehydrogenase (acetylating) / methylmalonate-semialdehyde dehydrogenase: B1H29_23860.
* D-Fructose 6-phosphate <=> D-Fructose 1,6-bisphosphate. ATP + D-Fructose 6-phosphate <=> ADP + D-Fructose 1,6-bisphosphate (R00756, EC 2.7.1.11). Catalysed by ATP-dependent phosphofructokinase / diphosphate-dependent phosphofructokinase: B1H29_11450, B1H29_26755, B1H29_31475.
* 2-Oxo-2,3-dihydrofuran-5-acetate <=> 3-Oxoadipate. 2-Oxo-2,3-dihydrofuran-5-acetate + H2O <=> 3-Oxoadipate (R02991, EC 3.1.1.24). Catalysed by 3-oxoadipate enol-lactonase / 4-carboxymuconolactone decarboxylase: B1H29_05765, B1H29_07065.
* Benzaldehyde <=> Benzoate. Benzaldehyde + NAD+ + H2O <=> Benzoate + NADH + H+ (R01419, EC 1.2.1.28). Catalysed by benzaldehyde dehydrogenase (NAD): B1H29_34455.
* (Z)-But-2-ene-1,2,3-tricarboxylate <=> (2S,3R)-3-Hydroxybutane-1,2,3-tricarboxylate. (2S,3R)-3-Hydroxybutane-1,2,3-tricarboxylate <=> (Z)-But-2-ene-1,2,3-tricarboxylate + H2O (R04425, EC 4.2.1.99). Catalysed by aconitate hydratase A / 2-methylisocitrate dehydratase: B1H29_08750.
* Acetaldehyde <=> Acetate. Acetaldehyde + NAD+ + H2O <=> Acetate + NADH + H+ (R00710, EC 1.2.1.3). Catalysed by aldehyde dehydrogenase (NAD+): B1H29_13905, B1H29_16780, B1H29_29010, B1H29_33520.
* Acetaldehyde <=> Acetate. Acetaldehyde + NADP+ + H2O <=> Acetate + NADPH + H+ (R00711, EC 1.2.1.-). Catalysed by aldehyde dehydrogenase: B1H29_32035.
* Glycolate <=> Glyoxylate. Glycolate + Oxygen <=> Glyoxylate + Hydrogen peroxide (R00475, EC 1.1.3.15). Catalysed by glycolate dehydrogenase FAD-linked subunit: B1H29_22865.
* Glycolate <=> Glyoxylate. Glycolate + Acceptor <=> Glyoxylate + Reduced acceptor (R00476, EC 1.1.99.14). Catalysed by glycolate dehydrogenase FAD-linked subunit: B1H29_22865.
* Fumarate + Acetoacetate <=> 4-Fumarylacetoacetate. Acetoacetate + Fumarate <=> 4-Fumarylacetoacetate + H2O (R01364, EC 3.7.1.2). Catalysed by fumarylacetoacetase: B1H29_15520.
* (S)-Malate <=> Glyoxylate. (S)-Malate + CoA <=> Acetyl-CoA + H2O + Glyoxylate (R00472, EC 2.3.3.9). Catalysed by malate synthase: B1H29_07165.
* Pyruvate <=> Phosphoenolpyruvate. ATP + Pyruvate <=> ADP + Phosphoenolpyruvate (R00200, EC 2.7.1.40). Catalysed by pyruvate kinase: B1H29_11465, B1H29_27300.
* Phosphoenolpyruvate <=> Enolpyruvoyl-2-diphospho-5'-guanosine. Phosphoenolpyruvate + GTP <=> Enolpyruvoyl-2-diphospho-5'-guanosine + Diphosphate (R12646, EC 2.7.7.105). Catalysed by 2-phospho-L-lactate/phosphoenolpyruvate guanylyltransferase: B1H29_10785.
* Enolpyruvoyl-2-diphospho-5'-guanosine + 7,8-Didemethyl-8-hydroxy-5-deazariboflavin <=> Dehydro coenzyme F420-0. Enolpyruvoyl-2-diphospho-5'-guanosine + 7,8-Didemethyl-8-hydroxy-5-deazariboflavin <=> GMP + Dehydro coenzyme F420-0 (R12648, EC 2.7.8.28). Catalysed by LPPG:FO 2-phospho-L-lactate transferase: B1H29_22325.
* Dehydro coenzyme F420-0 <=> Coenzyme F420-0. Coenzyme F420-0 + FMN <=> Dehydro coenzyme F420-0 + Reduced FMN (R12720, EC 1.3.8.17). Catalysed by dehydro coenzyme F420 reductase / coenzyme F420-0:L-glutamate ligase / coenzyme F420-1:gamma-L-glutamate ligase: B1H29_22320.
* Pyruvate <=> Acetyl-CoA. Pyruvate + CoA + NAD+ <=> Acetyl-CoA + CO2 + NADH + H+ (R00209, EC 1.2.1.104). Catalysed by pyruvate dehydrogenase E1 component: B1H29_25540, B1H29_26435; dihydrolipoyl dehydrogenase: B1H29_26450; pyruvate dehydrogenase E2 component (dihydrolipoyllysine-residue acetyltransferase): B1H29_26445.
* Succinate semialdehyde <=> Succinate. Succinate semialdehyde + NAD+ + H2O <=> Succinate + NADH + H+ (R00713, EC 1.2.1.16). Catalysed by succinate-semialdehyde dehydrogenase / glutarate-semialdehyde dehydrogenase: gabD2, B1H29_31515, B1H29_32980.
* Succinate semialdehyde <=> Succinate. Succinate semialdehyde + NADP+ + H2O <=> Succinate + NADPH + H+ (R00714, EC 1.2.1.16, 1.2.1.79). Catalysed by succinate-semialdehyde dehydrogenase / glutarate-semialdehyde dehydrogenase: gabD2, B1H29_31515, B1H29_32980.
* (S)-3-Hydroxybutanoyl-CoA <=> Acetoacetyl-CoA. (S)-3-Hydroxybutanoyl-CoA + NADP+ <=> Acetoacetyl-CoA + NADPH + H+ (R01976, EC 1.1.1.157). Catalysed by 3-hydroxybutyryl-CoA dehydrogenase: B1H29_06745, B1H29_09285, B1H29_11635, B1H29_11730, B1H29_18345, B1H29_29605.
* Oxaloacetate <=> Phosphoenolpyruvate. GTP + Oxaloacetate <=> GDP + Phosphoenolpyruvate + CO2 (R00431, EC 4.1.1.32). Catalysed by phosphoenolpyruvate carboxykinase (GTP): B1H29_13600.
